Pathway: Carbon metabolism - Paraglaciecola hydrolytica S66
KEGG pathway phyd01200
Organism: Paraglaciecola hydrolytica S66
Derived from the reference map by orthology, which does not show that the pathway is active here.
Only part of this genome's gene assignments is listed here.
Class: Pathway map

Reactions
- Fumarate <=> (S)-Malate. (S)-Malate <=> Fumarate + H2O (R01082, EC 4.2.1.2). Catalysed by fumarate hydratase, class II: aspA (AX660_18200).
- Glycine => Ammonia. Glycine + Tetrahydrofolate + NAD+ <=> 5,10-Methylenetetrahydrofolate + Ammonia + CO2 + NADH + H+ (R01221, EC 1.4.1.27). Catalysed by glycine cleavage system T protein (aminomethyltransferase): gcvT (AX660_18625).
- [Protein]-S8-aminomethyldihydrolipoyllysine + Tetrahydrofolate <=> Dihydrolipoylprotein + 5,10-Methylenetetrahydrofolate + Ammonia (R04125, EC 2.1.2.10). Catalysed by glycine cleavage system T protein (aminomethyltransferase): gcvT.

Other genes on the map
- prpB (AX660_12790): methylisocitrate lyase [K03417; EC 4.1.3.30]
